Anthocyanin biosynthesis in an organism or community that the file does not name
Subsystem of FNED7-bin-3_model_KBase_model (celawson87/reverseEcology), a genome-scale metabolic model of an organism or community that the file does not name. It holds 8 reactions and 2 genes.
The model file names no subsystems; reactions are grouped by the subsystem or pathway that their identifiers have in BiGG, VMH, KEGG or MetaCyc, so a group may be only a fragment of its pathway.

1. hydroxycinnamoyl CoA anthocyanidin 3 5 diglucoside 5 O glucoside 6 O hydroxycinnamoyltransferase, EC 2.3.1.153
   4-Coumaroyl-CoA + Pelargonin <-> CoA + Pelargonidin 3-O-beta-D-glucoside 5-O-(6-coumaroyl-beta-D-glucoside)  (cytosol_0)
   Genes: FNED7-bin-3.genome.CDS.3800

2. hydroxycinnamoyl CoA anthocyanidin 3 5 diglucoside 5 O glucoside 6 O hydroxycinnamoyltransferase, EC 2.3.1.153
   Caffeoyl-CoA + Cyanin <-> CoA + Cyanidin 3-glucoside 5-caffeoylglucoside  (cytosol_0)
   Genes: FNED7-bin-3.genome.CDS.3800

3. hydroxycinnamoyl CoA anthocyanidin 3 5 diglucoside 5 O glucoside 6 O hydroxycinnamoyltransferase, EC 2.3.1.153
   Caffeoyl-CoA + Delphin <-> CoA + Delphinidin 3-glucoside 5-caffoyl-glucoside  (cytosol_0)
   Genes: FNED7-bin-3.genome.CDS.3800

4. UDP-glucose:cyanidin 3-O-rutinoside 5-O-beta-D-glucosyltransferase, EC 2.4.1.116
   UDP-glucose + Cyanidin 3-O-rutinoside <-> UDP + Cyanidin 3-O-rutinoside 5-O-beta-D-glucoside  (cytosol_0)
   Genes: FNED7-bin-3.genome.CDS.3152

5. hydroxycinnamoyl CoA anthocyanidin 3 5 diglucoside 5 O glucoside 6 O hydroxycinnamoyltransferase, EC 2.3.1.153
   4-Coumaroyl-CoA + Delphin <-> CoA + Delphinidin 3-O-beta-D-glucoside 5-O-(6-coumaroyl-beta-D-glucoside)  (cytosol_0)
   Genes: FNED7-bin-3.genome.CDS.3800

6. UDP glucose pelargonidin 3 O rutinoside 5 O beta D glucosyltransferase, EC 2.4.1.116
   UDP-glucose + Pelargonidin 3-O-rutinoside <-> UDP + Pelargonidin 3-rutinoside-5-glucopyranoside  (cytosol_0)
   Genes: FNED7-bin-3.genome.CDS.3152

7. hydroxycinnamoyl CoA anthocyanidin 3 5 diglucoside 5 O glucoside 6 O hydroxycinnamoyltransferase, EC 2.3.1.153
   Caffeoyl-CoA + Pelargonin <-> CoA + Pelargonidin 3-glucoside 5-caffeoylglucoside  (cytosol_0)
   Genes: FNED7-bin-3.genome.CDS.3800

8. hydroxycinnamoyl CoA anthocyanidin 3 5 diglucoside 5 O glucoside 6 O hydroxycinnamoyltransferase, EC 2.3.1.153
   4-Coumaroyl-CoA + Cyanin <-> CoA + Cyanidin 3-O-beta-D-glucoside 5-O-(6-coumaroyl-beta-D-glucoside)  (cytosol_0)
   Genes: FNED7-bin-3.genome.CDS.3800